L-tryptophan degradation V (side chain pathway) in Enterobacter hormaechei
Subsystem of Enterobacter-Hormaechei (paromita98/RECONSTRUCTION-OF-GENOME-SCALE-METABOLIC-MODEL), a genome-scale metabolic model of Enterobacter hormaechei. It holds 46 reactions and 19 genes.

1. Ethanol:NAD+ oxidoreductase (rxn00543_c0), EC 1.1.1.1
   NAD + Ethanol ⇌ H+ + NADH + Acetaldehyde  (cytosol)
   Genes: NZ_CP035385_1_2650316_2652928 or NZ_CP035385_1_4024958_4026064
   KEGG R00754; MetaNetX MNXR95725

2. Acetaldehyde:NAD+ oxidoreductase (rxn00506_c0), EC 1.2.1.5
   H2O + NAD + Acetaldehyde → 2 H+ + NADH + Acetate  (cytosol)
   Genes: NZ_CP035385_1_1187031_1185580 or NZ_CP035385_1_2208877_2210373 or NZ_CP035385_1_2261572_2263008 or NZ_CP035385_1_2338195_2339535 or NZ_CP035385_1_2487353_2485905 or NZ_CP035385_1_3870163_3868730 or NZ_CP035385_1_4301117_4299681 or NZ_CP035385_1_4646031_4644496 or NZ_CP035385_1_571692_573056 or NZ_CP035385_1_590638_589175
   KEGG R00710; MetaNetX MNXR95749

3. Acetaldehyde:NADP+ oxidoreductase (rxn00507_c0), EC 1.2.1.4
   H2O + NADP + Acetaldehyde → 2 H+ + NADPH + Acetate  (cytosol)
   Genes: NZ_CP035385_1_1187031_1185580 or NZ_CP035385_1_2208877_2210373 or NZ_CP035385_1_2261572_2263008 or NZ_CP035385_1_2338195_2339535 or NZ_CP035385_1_2487353_2485905 or NZ_CP035385_1_3870163_3868730 or NZ_CP035385_1_4301117_4299681 or NZ_CP035385_1_4646031_4644496 or NZ_CP035385_1_571704_573062 or NZ_CP035385_1_590638_589175
   KEGG R00711; MetaNetX MNXR95750

4. 3-aminopropanal:NAD+ oxidoreductase (rxn00653_c0), EC 1.2.1.19, 1.5.1.35
   2 H+ + NADH + beta-Alanine ⇌ H2O + NAD + 3-Aminopropanal  (cytosol)
   Genes: NZ_CP035385_1_1187031_1185580 or NZ_CP035385_1_2208877_2210373 or NZ_CP035385_1_2261572_2263008 or NZ_CP035385_1_2487353_2485905 or NZ_CP035385_1_3870163_3868730 or NZ_CP035385_1_4301117_4299681 or NZ_CP035385_1_4646031_4644496 or NZ_CP035385_1_571692_573056 or NZ_CP035385_1_590638_589175
   KEGG R00904; MetaNetX MNXR95748

5. Glycerol:NAD+ oxidoreductase (rxn00763_c0), EC 1.1.1.1
   NAD + Glycerol ⇌ H+ + NADH + D-Glyceraldehyde  (cytosol)
   Genes: NZ_CP035385_1_2650316_2652928 or NZ_CP035385_1_4016296_4017114 or NZ_CP035385_1_4024958_4026064
   KEGG R01036; MetaNetX MNXR95709

6. Retinol:NAD+ oxidoreductase (rxn01530_c0), EC 1.1.1.1
   NAD + Retinol ⇌ H+ + NADH + Retinal  (cytosol)
   Genes: NZ_CP035385_1_2650316_2652928 or NZ_CP035385_1_4024958_4026064
   KEGG R02124; MetaNetX MNXR103439

7. Propane-1,3-diol:NAD+ 1-oxidoreductase (rxn01710_c0), EC 1.1.1.1
   H+ + NADH + Propanal ⇌ NAD + Optal  (cytosol)
   Genes: NZ_CP035385_1_2650316_2652928 or NZ_CP035385_1_4024958_4026064 or NZ_CP035385_1_4749093_4750232
   KEGG R02377; MetaNetX MNXR95727

8. Phenylethylalcohol:NAD+ oxidoreductase (rxn01902_c0), EC 1.1.1.1
   NAD + 2-phenylethanol ⇌ H+ + NADH + alpha-Tolualdehyde  (cytosol)
   Genes: NZ_CP035385_1_2650316_2652928 or NZ_CP035385_1_4024958_4026064
   KEGG R02611; MetaNetX MNXR95722

9. Phenylacetaldehyde:NAD+ oxidoreductase (rxn01840_c0), EC 1.2.1.39
   H2O + NAD + alpha-Tolualdehyde ⇌ H+ + NADH + PACT  (cytosol)
   Genes: NZ_CP035385_1_1187028_1185559 or NZ_CP035385_1_2208877_2210373 or NZ_CP035385_1_2261572_2263008 or NZ_CP035385_1_2487353_2485905 or NZ_CP035385_1_3870163_3868730 or NZ_CP035385_1_4301117_4299681 or NZ_CP035385_1_4646031_4644496 or NZ_CP035385_1_571701_573122 or NZ_CP035385_1_590638_589175
   KEGG R02536; MetaNetX MNXR95743

10. Aldehyde:NADP+ oxidoreductase (rxn01841_c0), EC 1.2.1.5
   H2O + NADP + alpha-Tolualdehyde ⇌ H+ + NADPH + PACT  (cytosol)
   Genes: NZ_CP035385_1_1187031_1185580 or NZ_CP035385_1_2208877_2210373 or NZ_CP035385_1_2261560_2263005 or NZ_CP035385_1_2338195_2339535 or NZ_CP035385_1_2487353_2485905 or NZ_CP035385_1_3870163_3868730 or NZ_CP035385_1_4301117_4299681 or NZ_CP035385_1_4646031_4644496 or NZ_CP035385_1_571704_573062 or NZ_CP035385_1_590638_589175
   KEGG R02537; MetaNetX MNXR95742

11. 3,4-Dihydroxyphenylacetaldehyde:NAD+ oxidoreductase (rxn02364_c0), EC 1.2.1.29
   H2O + NAD + Protocatechuatealdehyde ⇌ 2 H+ + NADH + Homoprotocatechuate  (cytosol)
   Genes: NZ_CP035385_1_1187031_1185580 or NZ_CP035385_1_2208877_2210373 or NZ_CP035385_1_2261572_2263008 or NZ_CP035385_1_2338195_2339535 or NZ_CP035385_1_2487353_2485905 or NZ_CP035385_1_3870163_3868730 or NZ_CP035385_1_4301126_4299681 or NZ_CP035385_1_4646031_4644496 or NZ_CP035385_1_571692_573056 or NZ_CP035385_1_590638_589175
   KEGG R03300; MetaNetX MNXR94831

12. 3,4-Dihydroxyphenylacetaldehyde:NADP+ oxidoreductase (rxn02365_c0), EC 1.2.1.5
   H2O + NADP + Protocatechuatealdehyde ⇌ 2 H+ + NADPH + Homoprotocatechuate  (cytosol)
   Genes: NZ_CP035385_1_1187031_1185580 or NZ_CP035385_1_2208877_2210373 or NZ_CP035385_1_2261560_2263005 or NZ_CP035385_1_2338195_2339535 or NZ_CP035385_1_2487353_2485905 or NZ_CP035385_1_3870163_3868730 or NZ_CP035385_1_4301117_4299681 or NZ_CP035385_1_4646031_4644496 or NZ_CP035385_1_571704_573062 or NZ_CP035385_1_590638_589175
   KEGG R03302; MetaNetX MNXR94839

13. 4-Hydroxyphenylethanol:NAD+ oxidoreductase (rxn02996_c0), EC 1.1.1.1
   NAD + Tyrosol ⇌ H+ + NADH + 4-Hydroxyphenylacetaldehyde  (cytosol)
   Genes: NZ_CP035385_1_2650316_2652928 or NZ_CP035385_1_4024958_4026064
   KEGG R04304; MetaNetX MNXR108795

14. 4-Hydroxyphenylacetaldehyde:NAD+ oxidoreductase (rxn01943_c0), EC 1.2.1.53
   H2O + NAD + 4-Hydroxyphenylacetaldehyde ⇌ 2 H+ + NADH + 4-Hydroxyphenylacetate  (cytosol)
   Genes: NZ_CP035385_1_1187031_1185580 or NZ_CP035385_1_2208877_2210373 or NZ_CP035385_1_2261572_2263008 or NZ_CP035385_1_2338195_2339535 or NZ_CP035385_1_2487353_2485905 or NZ_CP035385_1_3870163_3868730 or NZ_CP035385_1_4301126_4299681 or NZ_CP035385_1_571701_573122 or NZ_CP035385_1_590638_589175
   MetaNetX MNXR95004

15. 4-Hydroxyphenylacetaldehyde:NADP+ oxidoreductase (rxn01944_c0), EC 1.2.1.5
   H2O + NADP + 4-Hydroxyphenylacetaldehyde ⇌ 2 H+ + NADPH + 4-Hydroxyphenylacetate  (cytosol)
   Genes: NZ_CP035385_1_1187031_1185580 or NZ_CP035385_1_2208877_2210373 or NZ_CP035385_1_2261560_2263005 or NZ_CP035385_1_2338195_2339535 or NZ_CP035385_1_2487353_2485905 or NZ_CP035385_1_3870163_3868730 or NZ_CP035385_1_4301117_4299681 or NZ_CP035385_1_4646031_4644496 or NZ_CP035385_1_571704_573062 or NZ_CP035385_1_590638_589175
   MetaNetX MNXR95016

16. rxn03282 (rxn03282_c0), EC 1.1.1.1
   NAD + 5beta-Cholestane-3alpha,7alpha,26-triol ⇌ H+ + NADH + 3alpha,7alpha-Dihydroxy-5beta-cholestan-26-al  (cytosol)
   Genes: NZ_CP035385_1_2650316_2652928 or NZ_CP035385_1_4024958_4026064
   KEGG R04805; MetaNetX MNXR109129

17. 3,4-Dihydroxyphenylethyleneglycol:NAD+ oxidoreductase (rxn03333_c0), EC 1.1.1.1
   NAD + 3,4-Dihydroxyphenylethyleneglycol ⇌ H+ + NADH + 3,4-Dihydroxymandelaldehyde  (cytosol)
   Genes: NZ_CP035385_1_2650316_2652928 or NZ_CP035385_1_4024958_4026064
   KEGG R04880; MetaNetX MNXR94833

18. 3,4-Dihydroxymandelaldehyde:NAD+ oxidoreductase (rxn03335_c0), EC 1.2.1.5
   H2O + NAD + 3,4-Dihydroxymandelaldehyde ⇌ 2 H+ + NADH + Dihydroxymandelic acid  (cytosol)
   Genes: NZ_CP035385_1_1187031_1185580 or NZ_CP035385_1_2208877_2210373 or NZ_CP035385_1_2261572_2263008 or NZ_CP035385_1_2338195_2339535 or NZ_CP035385_1_2487353_2485905 or NZ_CP035385_1_3870163_3868730 or NZ_CP035385_1_4301117_4299681 or NZ_CP035385_1_4646031_4644496 or NZ_CP035385_1_571692_573056 or NZ_CP035385_1_590638_589175
   KEGG R04882; MetaNetX MNXR109188

19. 3,4-Dihydroxymandelaldehyde:NADP+ oxidoreductase (rxn03336_c0), EC 1.2.1.5
   H2O + NADP + 3,4-Dihydroxymandelaldehyde ⇌ 2 H+ + NADPH + Dihydroxymandelic acid  (cytosol)
   Genes: NZ_CP035385_1_1187031_1185580 or NZ_CP035385_1_2208877_2210373 or NZ_CP035385_1_2261560_2263005 or NZ_CP035385_1_2338195_2339535 or NZ_CP035385_1_2487353_2485905 or NZ_CP035385_1_3870163_3868730 or NZ_CP035385_1_4301117_4299681 or NZ_CP035385_1_4646031_4644496 or NZ_CP035385_1_571704_573062 or NZ_CP035385_1_590638_589175
   KEGG R04883; MetaNetX MNXR109189

20. 3-Methoxy-4-hydroxyphenylacetaldehyde:NAD+ oxidoreductase (rxn03340_c0), EC 1.2.1.5
   H2O + NAD + 3-Methoxy-4-hydroxyphenylacetaldehyde ⇌ 2 H+ + NADH + Homovanillate  (cytosol)
   Genes: NZ_CP035385_1_1187031_1185580 or NZ_CP035385_1_2208877_2210373 or NZ_CP035385_1_2261560_2263005 or NZ_CP035385_1_2338195_2339535 or NZ_CP035385_1_2487353_2485905 or NZ_CP035385_1_3870163_3868730 or NZ_CP035385_1_4301117_4299681 or NZ_CP035385_1_4646031_4644496 or NZ_CP035385_1_571704_573062 or NZ_CP035385_1_590638_589175
   KEGG R04888; MetaNetX MNXR109194

21. 3-Methoxy-4-hydroxyphenylacetaldehyde:NADP+ oxidoreductase (rxn03341_c0), EC 1.2.1.5
   H2O + NADP + 3-Methoxy-4-hydroxyphenylacetaldehyde ⇌ 2 H+ + NADPH + Homovanillate  (cytosol)
   Genes: NZ_CP035385_1_1187031_1185580 or NZ_CP035385_1_2208877_2210373 or NZ_CP035385_1_2261560_2263005 or NZ_CP035385_1_2338195_2339535 or NZ_CP035385_1_2487353_2485905 or NZ_CP035385_1_3870163_3868730 or NZ_CP035385_1_4301117_4299681 or NZ_CP035385_1_4646031_4644496 or NZ_CP035385_1_571704_573062 or NZ_CP035385_1_590638_589175
   KEGG R04889; MetaNetX MNXR109195

22. 3-Methoxy-4-hydroxyphenylglycolaldehyde:NAD+ oxidoreductase (rxn03343_c0), EC 1.2.1.5
   H2O + NAD + 3-Methoxy-4-hydroxyphenylglycolaldehyde ⇌ 2 H+ + NADH + Vanillylmandelic acid  (cytosol)
   Genes: NZ_CP035385_1_1187031_1185580 or NZ_CP035385_1_2208877_2210373 or NZ_CP035385_1_2261572_2263008 or NZ_CP035385_1_2338195_2339535 or NZ_CP035385_1_2487353_2485905 or NZ_CP035385_1_3870163_3868730 or NZ_CP035385_1_4301117_4299681 or NZ_CP035385_1_4646031_4644496 or NZ_CP035385_1_571692_573056 or NZ_CP035385_1_590638_589175
   KEGG R04891; MetaNetX MNXR109196

23. 3-Methoxy-4-hydroxyphenylglycolaldehyde:NADP+ oxidoreductase (rxn03344_c0), EC 1.2.1.5
   H2O + NADP + 3-Methoxy-4-hydroxyphenylglycolaldehyde ⇌ 2 H+ + NADPH + Vanillylmandelic acid  (cytosol)
   Genes: NZ_CP035385_1_1187031_1185580 or NZ_CP035385_1_2208877_2210373 or NZ_CP035385_1_2261560_2263005 or NZ_CP035385_1_2338195_2339535 or NZ_CP035385_1_2487353_2485905 or NZ_CP035385_1_3870163_3868730 or NZ_CP035385_1_4301117_4299681 or NZ_CP035385_1_4646031_4644496 or NZ_CP035385_1_571704_573062 or NZ_CP035385_1_590638_589175
   KEGG R04892; MetaNetX MNXR109197

24. 3-Methylimidazole acetaldehyde:NAD+ oxidoreductase (rxn03400_c0), EC 1.2.1.5
   H2O + NAD + Methylimidazoleacetaldehyde ⇌ 2 H+ + NADH + Methylimidazoleacetate  (cytosol)
   Genes: NZ_CP035385_1_1187031_1185580 or NZ_CP035385_1_2208877_2210373 or NZ_CP035385_1_2261560_2263005 or NZ_CP035385_1_2338195_2339535 or NZ_CP035385_1_2487353_2485905 or NZ_CP035385_1_3870163_3868730 or NZ_CP035385_1_4301117_4299681 or NZ_CP035385_1_4646031_4644496 or NZ_CP035385_1_571704_573062 or NZ_CP035385_1_590638_589175
   KEGG R04996; MetaNetX MNXR109276

25. 3-Methylbutanol:NAD(P) oxidoreductase (rxn03955_c0), EC 1.1.1.1
   NAD + Isoamyl alcohol ⇌ H+ + NADH + 3-Methylbutanal  (cytosol)
   Genes: NZ_CP035385_1_2650316_2652928 or NZ_CP035385_1_4024958_4026064
   MetaNetX MNXR95720

26. 1-hydroxymethylnaphthalene:NAD+ oxidoreductase (rxn04726_c0), EC 1.1.1.1
   NAD + 1-Naphthalenemethanol ⇌ H+ + NADH + 1-Naphthaldehyde  (cytosol)
   Genes: NZ_CP035385_1_2650316_2652928 or NZ_CP035385_1_4024958_4026064
   KEGG R06917; MetaNetX MNXR110642

27. (2-naphthyl)methanol:NAD+ oxidoreductase (rxn04736_c0), EC 1.1.1.1
   NAD + (2-Naphthyl)methanol ⇌ H+ + NADH + 2-Naphthaldehyde  (cytosol)
   Genes: NZ_CP035385_1_2650316_2652928 or NZ_CP035385_1_4024958_4026064
   KEGG R06927; MetaNetX MNXR110652

28. Chloral:NAD(P)+ oxidoreductase (rxn04907_c0), EC 1.2.1.5
   NAD + Chloral hydrate → 2 H+ + NADH + Trichloroacetate  (cytosol)
   Genes: NZ_CP035385_1_1187031_1185580 or NZ_CP035385_1_2208877_2210373 or NZ_CP035385_1_2261560_2263005 or NZ_CP035385_1_2338195_2339535 or NZ_CP035385_1_2487353_2485905 or NZ_CP035385_1_3870163_3868730 or NZ_CP035385_1_4301117_4299681 or NZ_CP035385_1_4646031_4644496 or NZ_CP035385_1_571704_573062 or NZ_CP035385_1_590638_589175
   KEGG R07104; MetaNetX MNXR110812

29. Trichloroethanol:NAD+ oxidoreductase (rxn04908_c0), EC 1.1.1.1
   H+ + NADH + Chloral hydrate → H2O + NAD + Trichloroethanol  (cytosol)
   Genes: NZ_CP035385_1_2650316_2652928 or NZ_CP035385_1_4024958_4026064
   KEGG R07105; MetaNetX MNXR110813

30. aldehyde dehydrogenase [NAD(P)+] (rxn08111_c0), EC 1.2.1.5
   H2O + NAD + Butanal → 2 H+ + NADH + Butyrate  (cytosol)
   Genes: NZ_CP035385_1_1187031_1185580 or NZ_CP035385_1_2208877_2210373 or NZ_CP035385_1_2261560_2263005 or NZ_CP035385_1_2338195_2339535 or NZ_CP035385_1_2487353_2485905 or NZ_CP035385_1_3870163_3868730 or NZ_CP035385_1_4301117_4299681 or NZ_CP035385_1_4646031_4644496 or NZ_CP035385_1_571704_573062 or NZ_CP035385_1_590638_589175

31. aldehyde dehydrogenase (indole-3-acetaldehyde, NADP), mitochondrial (rxn09882_c0), EC 1.2.1.5
   H2O + NADP + Indoleacetaldehyde ⇌ 2 H+ + NADPH + Indoleacetate  (cytosol)
   Genes: NZ_CP035385_1_1187031_1185580 or NZ_CP035385_1_2208877_2210373 or NZ_CP035385_1_2261560_2263005 or NZ_CP035385_1_2338195_2339535 or NZ_CP035385_1_2487353_2485905 or NZ_CP035385_1_3870163_3868730 or NZ_CP035385_1_4301117_4299681 or NZ_CP035385_1_4646031_4644496 or NZ_CP035385_1_571704_573062 or NZ_CP035385_1_590638_589175

32. aldehyde dehydrogenase [NAD(P)+] (rxn09956_c0), EC 1.2.1.5
   H2O + NAD + Decanal ⇌ 2 H+ + NADH + Decanoate  (cytosol)
   Genes: NZ_CP035385_1_1187031_1185580 or NZ_CP035385_1_2208877_2210373 or NZ_CP035385_1_2261560_2263005 or NZ_CP035385_1_2338195_2339535 or NZ_CP035385_1_2487353_2485905 or NZ_CP035385_1_3870163_3868730 or NZ_CP035385_1_4301117_4299681 or NZ_CP035385_1_4646031_4644496 or NZ_CP035385_1_571704_573062 or NZ_CP035385_1_590638_589175
   MetaNetX MNXR120268

33. aldehyde dehydrogenase [NAD(P)+] (rxn09958_c0), EC 1.2.1.5
   H2O + NAD + Dodecanal ⇌ 2 H+ + NADH + ddca  (cytosol)
   Genes: NZ_CP035385_1_1187031_1185580 or NZ_CP035385_1_2208877_2210373 or NZ_CP035385_1_2261560_2263005 or NZ_CP035385_1_2338195_2339535 or NZ_CP035385_1_2487353_2485905 or NZ_CP035385_1_3870163_3868730 or NZ_CP035385_1_4301117_4299681 or NZ_CP035385_1_4646031_4644496 or NZ_CP035385_1_571704_573062 or NZ_CP035385_1_590638_589175
   MetaNetX MNXR120269

34. aldehyde dehydrogenase [NAD(P)+] (rxn09960_c0), EC 1.2.1.5
   H2O + NAD + tetradecanal ⇌ 2 H+ + NADH + Myristic acid  (cytosol)
   Genes: NZ_CP035385_1_1187031_1185580 or NZ_CP035385_1_2208877_2210373 or NZ_CP035385_1_2261560_2263005 or NZ_CP035385_1_2338195_2339535 or NZ_CP035385_1_2487353_2485905 or NZ_CP035385_1_3870163_3868730 or NZ_CP035385_1_4301117_4299681 or NZ_CP035385_1_4646031_4644496 or NZ_CP035385_1_571704_573062 or NZ_CP035385_1_590638_589175

35. aldehyde dehydrogenase [NAD(P)+] (rxn09972_c0), EC 1.2.1.5
   H2O + NAD + pentanal ⇌ 2 H+ + NADH + Valerate  (cytosol)
   Genes: NZ_CP035385_1_1187031_1185580 or NZ_CP035385_1_2208877_2210373 or NZ_CP035385_1_2261560_2263005 or NZ_CP035385_1_2338195_2339535 or NZ_CP035385_1_2487353_2485905 or NZ_CP035385_1_3870163_3868730 or NZ_CP035385_1_4301117_4299681 or NZ_CP035385_1_4646031_4644496 or NZ_CP035385_1_571704_573062 or NZ_CP035385_1_590638_589175

36. aldehyde dehydrogenase [NAD(P)+] (rxn09973_c0), EC 1.2.1.5
   H2O + NAD + hexanal ⇌ 2 H+ + NADH + Hexanoate  (cytosol)
   Genes: NZ_CP035385_1_1187031_1185580 or NZ_CP035385_1_2208877_2210373 or NZ_CP035385_1_2261560_2263005 or NZ_CP035385_1_2338195_2339535 or NZ_CP035385_1_2487353_2485905 or NZ_CP035385_1_3870163_3868730 or NZ_CP035385_1_4301117_4299681 or NZ_CP035385_1_4646031_4644496 or NZ_CP035385_1_571704_573062 or NZ_CP035385_1_590638_589175

37. aldehyde dehydrogenase [NAD(P)+] (rxn09974_c0), EC 1.2.1.5
   H2O + NAD + Heptanal ⇌ 2 H+ + NADH + HPA  (cytosol)
   Genes: NZ_CP035385_1_1187031_1185580 or NZ_CP035385_1_2208877_2210373 or NZ_CP035385_1_2261560_2263005 or NZ_CP035385_1_2338195_2339535 or NZ_CP035385_1_2487353_2485905 or NZ_CP035385_1_3870163_3868730 or NZ_CP035385_1_4301117_4299681 or NZ_CP035385_1_4646031_4644496 or NZ_CP035385_1_571704_573062 or NZ_CP035385_1_590638_589175

38. aldehyde dehydrogenase [NAD(P)+] (rxn09977_c0), EC 1.2.1.5
   H2O + NAD + nonanal ⇌ 2 H+ + NADH + Nonanoate  (cytosol)
   Genes: NZ_CP035385_1_1187031_1185580 or NZ_CP035385_1_2208877_2210373 or NZ_CP035385_1_2261560_2263005 or NZ_CP035385_1_2338195_2339535 or NZ_CP035385_1_2487353_2485905 or NZ_CP035385_1_3870163_3868730 or NZ_CP035385_1_4301117_4299681 or NZ_CP035385_1_4646031_4644496 or NZ_CP035385_1_571704_573062 or NZ_CP035385_1_590638_589175

39. alcophosphamide:NAD+ oxidoreductase (rxn11809_c0), EC 1.1.1.1
   H+ + NADH + Aldophosphamide ⇌ NAD + Alcophosphamide  (cytosol)
   Genes: NZ_CP035385_1_2650316_2652928 or NZ_CP035385_1_4024958_4026064
   KEGG R08281; MetaNetX MNXR111836

40. carboxyphosphamide:NAD+ oxidoreductase (rxn11810_c0), EC 1.2.1.5
   H2O + NAD + Aldophosphamide ⇌ 2 H+ + NADH + Carboxyphosphamide  (cytosol)
   Genes: NZ_CP035385_1_1187031_1185580 or NZ_CP035385_1_2208877_2210373 or NZ_CP035385_1_2261560_2263005 or NZ_CP035385_1_2338195_2339535 or NZ_CP035385_1_2487353_2485905 or NZ_CP035385_1_3870163_3868730 or NZ_CP035385_1_4301117_4299681 or NZ_CP035385_1_4646031_4644496 or NZ_CP035385_1_571704_573062 or NZ_CP035385_1_590638_589175
   KEGG R08282; MetaNetX MNXR111837

41. carboxyphosphamide:NADP+ oxidoreductase (rxn11811_c0), EC 1.2.1.5
   H2O + NADP + Aldophosphamide ⇌ 2 H+ + NADPH + Carboxyphosphamide  (cytosol)
   Genes: NZ_CP035385_1_1187031_1185580 or NZ_CP035385_1_2208877_2210373 or NZ_CP035385_1_2261560_2263005 or NZ_CP035385_1_2338195_2339535 or NZ_CP035385_1_2487353_2485905 or NZ_CP035385_1_3870163_3868730 or NZ_CP035385_1_4301117_4299681 or NZ_CP035385_1_4646031_4644496 or NZ_CP035385_1_571704_573062 or NZ_CP035385_1_590638_589175
   KEGG R08283; MetaNetX MNXR111838

42. 2-phenyl-1,3-propanediol monocarbamate:NAD+ oxidoreductase (rxn11834_c0), EC 1.1.1.1
   NAD + 2-Phenyl-1,3-propanediol monocarbamate ⇌ H+ + NADH + 3-Carbamoyl-2-phenylpropionaldehyde  (cytosol)
   Genes: NZ_CP035385_1_2650316_2652928 or NZ_CP035385_1_4024958_4026064
   KEGG R08306; MetaNetX MNXR111858

43. 3-carbamoyl-2-phenylpropionaldehyde:NAD+ oxidoreductase (rxn11835_c0), EC 1.2.1.5
   H2O + NAD + 3-Carbamoyl-2-phenylpropionaldehyde ⇌ 2 H+ + NADH + 3-Carbamoyl-2-phenylpropionic acid  (cytosol)
   Genes: NZ_CP035385_1_1187031_1185580 or NZ_CP035385_1_2208877_2210373 or NZ_CP035385_1_2261560_2263005 or NZ_CP035385_1_2338195_2339535 or NZ_CP035385_1_2487353_2485905 or NZ_CP035385_1_3870163_3868730 or NZ_CP035385_1_4301117_4299681 or NZ_CP035385_1_4646031_4644496 or NZ_CP035385_1_571704_573062 or NZ_CP035385_1_590638_589175
   KEGG R08307; MetaNetX MNXR111859

44. 4-hydroxy-5-phenyltetrahydro-1,3-oxazin-2-one:NAD+ oxidoreductase (rxn11838_c0), EC 1.1.1.1
   NAD + 4-Hydroxy-5-phenyltetrahydro-1,3-oxazin-2-one ⇌ H+ + NADH + 5-Phenyl-1,3-oxazinane-2,4-dione  (cytosol)
   Genes: NZ_CP035385_1_2650316_2652928 or NZ_CP035385_1_4024958_4026064
   KEGG R08310; MetaNetX MNXR111862

45. trans-3-Chloro-2-propene-1-ol:NAD+ oxidoreductase (rxn14054_c0), EC 1.1.1.1
   NAD + trans-3-Chloro-2-propene-1-ol ⇌ H+ + NADH + 3-Chloroallyl aldehyde  (cytosol)
   Genes: NZ_CP035385_1_2650316_2652928 or NZ_CP035385_1_4024958_4026064
   KEGG R05233; MetaNetX MNXR109409

46. cis-3-Chloro-2-propene-1-ol:NAD+ oxidoreductase (rxn14089_c0), EC 1.1.1.1
   NAD + cis-3-Chloro-2-propene-1-ol ⇌ H+ + NADH + cis-3-Chloroallyl aldehyde  (cytosol)
   Genes: NZ_CP035385_1_2650316_2652928 or NZ_CP035385_1_4024958_4026064
   KEGG R05234; MetaNetX MNXR109410